Pathway: Metabolic pathways - Phyllopteryx taeniolatus (common seadragon) (part 4 of 13)
KEGG pathway ptao01100
Organism: Phyllopteryx taeniolatus (common seadragon) (Eukaryotes > Animals > Fishes > other Teleostei)
Genes are placed on KEGG's reference pathway by orthology. The organism may not use every step.

Pyrimidine ribonucleotide biosynthesis, UMP => UDP/UTP,CDP/CTP (module M00052, complete in this genome):
3. UTP <=> CTP. ATP + UTP + Ammonia <=> ADP + Orthophosphate + CTP (R00571, EC 6.3.4.2). Catalysed by CTP synthase: ctps1b (133479711). Alternatively: ATP + UTP + L-Glutamine + H2O <=> ADP + Orthophosphate + CTP + L-Glutamate (R00573, EC 6.3.4.2). Catalysed by CTP synthase: ctps1b.
4. CTP <=> CDP. ATP + CDP <=> ADP + CTP (R00570, EC 2.7.4.6). Catalysed by nucleoside-diphosphate kinase: nme3, 133466455, nme4, nme6, 133469340, nme7; adenylate/nucleoside-diphosphate kinase: ak9.

C1-unit interconversion, eukaryotes (module M00141, complete in this genome):
1. Tetrahydrofolate <=> 5,10-Methylenetetrahydrofolate. 5,10-Methylenetetrahydrofolate + Glycine + H2O <=> Tetrahydrofolate + L-Serine (R00945, EC 2.1.2.1). Catalysed by glycine hydroxymethyltransferase: 133465721, cpsf4 (133465859), shmt2 (133483636).
2. 5,10-Methylenetetrahydrofolate <=> 5,10-Methenyltetrahydrofolate. 5,10-Methylenetetrahydrofolate + NADP+ <=> 5,10-Methenyltetrahydrofolate + NADPH (R01220, EC 1.5.1.5). Catalysed by methylenetetrahydrofolate dehydrogenase (NADP+) / methenyltetrahydrofolate cyclohydrolase / formyltetrahydrofolate synthetase: mthfd1b (133487508). Alternatively: 5,10-Methylenetetrahydrofolate + NAD+ <=> 5,10-Methenyltetrahydrofolate + NADH (R01218, EC 1.5.1.15). Catalysed by methylenetetrahydrofolate dehydrogenase(NAD+) / 5,10-methenyltetrahydrofolate cyclohydrolase: mthfd2 (133474870), mthfd2l (133475096).
3. 5,10-Methenyltetrahydrofolate <=> 10-Formyltetrahydrofolate. 5,10-Methenyltetrahydrofolate + H2O <=> 10-Formyltetrahydrofolate + H+ (R01655, EC 3.5.4.9). Catalysed by methylenetetrahydrofolate dehydrogenase (NADP+) / methenyltetrahydrofolate cyclohydrolase / formyltetrahydrofolate synthetase: mthfd1b; methylenetetrahydrofolate dehydrogenase(NAD+) / 5,10-methenyltetrahydrofolate cyclohydrolase: mthfd2, mthfd2l.
4. 10-Formyltetrahydrofolate <=> Tetrahydrofolate. Tetrahydrofolate + Formate + ATP <=> ADP + Orthophosphate + 10-Formyltetrahydrofolate (R00943, EC 6.3.4.3). Catalysed by methylenetetrahydrofolate dehydrogenase (NADP+) / methenyltetrahydrofolate cyclohydrolase / formyltetrahydrofolate synthetase: mthfd1b; monofunctional C1-tetrahydrofolate synthase, mitochondrial: mthfd1l (133467980).

Catecholamine biosynthesis, tyrosine => dopamine => noradrenaline => adrenaline (module M00042, complete in this genome):
1. L-Tyrosine <=> 3,4-Dihydroxy-L-phenylalanine. L-Tyrosine + Oxygen <=> 3,4-Dihydroxy-L-phenylalanine + H2O (R00731, EC 1.14.18.1). Catalysed by tyrosinase: 133467407, tyr (133482359). Alternatively: Tetrahydrobiopterin + L-Tyrosine + Oxygen <=> 3,4-Dihydroxy-L-phenylalanine + Dihydrobiopterin + H2O (R01815, EC 1.14.16.2). Catalysed by tyrosine 3-monooxygenase: th2 (133471847), th (133478228).
2. 3,4-Dihydroxy-L-phenylalanine <=> Dopamine. 3,4-Dihydroxy-L-phenylalanine <=> Dopamine + CO2 (R02080, EC 4.1.1.28). Catalysed by aromatic-L-amino-acid/L-tryptophan decarboxylase: ddc (133479779).
3. Dopamine <=> L-Noradrenaline. Dopamine + 2 Ascorbate + Oxygen <=> L-Noradrenaline + 2 Monodehydroascorbate + H2O (R02535, EC 1.14.17.1). Catalysed by dopamine beta-monooxygenase: dbh (133489895).
4. L-Noradrenaline <=> L-Adrenaline. S-Adenosyl-L-methionine + L-Noradrenaline <=> S-Adenosyl-L-homocysteine + L-Adrenaline (R02533, EC 2.1.1.28). Catalysed by phenylethanolamine N-methyltransferase: 133469429.

Coenzyme A biosynthesis, pantothenate => CoA (module M00120, complete in this genome):
1. Pantothenate <=> D-4'-Phosphopantothenate. ATP + Pantothenate <=> ADP + D-4'-Phosphopantothenate (R03018, EC 2.7.1.33). Catalysed by type II pantothenate kinase: 133486255, pank2 (133487447).
2. D-4'-Phosphopantothenate <=> (R)-4'-Phosphopantothenoyl-L-cysteine. ATP + D-4'-Phosphopantothenate + L-Cysteine <=> AMP + Diphosphate + (R)-4'-Phosphopantothenoyl-L-cysteine (R04230, EC 6.3.2.51). Catalysed by phosphopantothenate---cysteine ligase (ATP): ppcs (133484104).
3. (R)-4'-Phosphopantothenoyl-L-cysteine <=> Pantetheine 4'-phosphate. (R)-4'-Phosphopantothenoyl-L-cysteine <=> Pantetheine 4'-phosphate + CO2 (R03269, EC 4.1.1.36). Catalysed by phosphopantothenoylcysteine decarboxylase: ppcdc (133478453).
4. Pantetheine 4'-phosphate <=> Dephospho-CoA. ATP + Pantetheine 4'-phosphate <=> Diphosphate + Dephospho-CoA (R03035, EC 2.7.7.3). Catalysed by phosphopantetheine adenylyltransferase / dephospho-CoA kinase: coasy (133469057).
5. Dephospho-CoA <=> CoA. ATP + Dephospho-CoA <=> ADP + CoA (R00130, EC 2.7.1.24). Catalysed by dephospho-CoA kinase: dcakd (133469059); phosphopantetheine adenylyltransferase / dephospho-CoA kinase: coasy.

Sphingosine biosynthesis (module M00099, complete in this genome):
1. Palmitoyl-CoA <=> 3-Dehydrosphinganine. Palmitoyl-CoA + L-Serine <=> 3-Dehydrosphinganine + CoA + CO2 (R01281, EC 2.3.1.50). Catalysed by serine palmitoyltransferase: sptlc2b (133468164), sptlc3 (133486009), sptlc1 (133490132).
2. 3-Dehydrosphinganine <=> Sphinganine. Sphinganine + NADP+ <=> 3-Dehydrosphinganine + NADPH + H+ (R02978, EC 1.1.1.102). Catalysed by 3-dehydrosphinganine reductase: kdsr (133488467).
3. Sphinganine <=> Dihydroceramide. Acyl-CoA + Sphinganine <=> CoA + Dihydroceramide (R06517, EC 2.3.1.291, 2.3.1.297, 2.3.1.298, 2.3.1.299). Catalysed by sphingoid base N-stearoyltransferase: cers1 (133480423); sphingoid base N-palmitoyltransferase: 133480412, cers5 (133483575), cers6 (133486455); very-long-chain ceramide synthase: cers2a (133470798), cers2b (133479446), 133480955, 133488655; very-long-chain ceramide synthase / ultra-long-chain ceramide synthase: cers3b (133478293).
4. Dihydroceramide <=> N-Acylsphingosine. Dihydroceramide + 2 Ferrocytochrome b5 + Oxygen + 2 H+ <=> N-Acylsphingosine + 2 Ferricytochrome b5 + 2 H2O (R06519, EC 1.14.19.17). Catalysed by sphingolipid 4-desaturase/C4-monooxygenase: degs1 (133485439), degs2 (133487640).
5. N-Acylsphingosine <=> Sphingosine. N-Acylsphingosine + H2O <=> Fatty acid + Sphingosine (R01494, EC 3.5.1.23). Catalysed by alkaline ceramidase: acer2 (133477497), acer1 (133481273); acid ceramidase: asah1b (133476737); neutral ceramidase: asah2 (133469134).

N-glycan precursor trimming (module M00073, complete in this genome):
1. (Glc)3 (GlcNAc)2 (Man)9 (Asn)1 <=> (Glc)2 (GlcNAc)2 (Man)9 (Asn)1. H2O + G00009 <=> beta-D-Glucose + G00171 (R05979, EC 3.2.1.106). Catalysed by mannosyl-oligosaccharide glucosidase: mogs (133477231).
2. (Glc)2 (GlcNAc)2 (Man)9 (Asn)1 <=> (Glc)1 (GlcNAc)2 (Man)9 (Asn)1. H2O + G00171 <=> D-Glucose + G00010 (R05980, EC 3.2.1.207). Catalysed by mannosyl-oligosaccharide alpha-1,3-glucosidase: ganabb (133485234).
3. (Glc)1 (GlcNAc)2 (Man)9 (Asn)1 <=> (GlcNAc)2 (Man)9 (Asn)1. H2O + G00010 <=> D-Glucose + G00011 (R05981, EC 3.2.1.207). Catalysed by mannosyl-oligosaccharide alpha-1,3-glucosidase: ganabb.
4. (GlcNAc)2 (Man)9 (Asn)1 <=> (GlcNAc)2 (Man)8 (Asn)1. H2O + G00011 <=> D-Mannose + G10694 (R06722, EC 3.2.1.209). Catalysed by endoplasmic reticulum Man9GlcNAc2 1,2-alpha-mannosidase: man1b1a (133489860).
5. (GlcNAc)2 (Man)8 (Asn)1 <=> (GlcNAc)2 (Man)5 (Asn)1. G10694 + 3 H2O <=> G00012 + 3 D-Mannose (R12479, EC 3.2.1.113). Catalysed by mannosyl-oligosaccharide alpha-1,2-mannosidase: man1a1 (133468234), 133480195, man1a2 (133487080).

Keratan sulfate degradation (module M00079, complete in this genome):
1. Keratan sulfate <=> (Gal)2 (GlcNAc)2 (S)3. Reaction R07805. No gene is listed for this step.
2. (Gal)2 (GlcNAc)2 (S)3 <=> (Gal)2 (GlcNAc)2 (S)2. G01945 + H2O <=> G01977 + Sulfate (R07806, EC 3.1.6.4). Catalysed by N-acetylgalactosamine-6-sulfatase: galns (133472694).
3. (Gal)2 (GlcNAc)2 (S)2 <=> (Gal)1 (GlcNAc)2 (S)2. G01977 + H2O <=> G13073 + D-Galactose (R07807, EC 3.2.1.23). Catalysed by beta-galactosidase: glb1 (133477225).
4. (Gal)1 (GlcNAc)2 (S)2 <=> (Gal)1 (GlcNAc)2 (S)1. G13073 + H2O <=> G13074 + Sulfate (R07808, EC 3.1.6.14). Catalysed by N-acetylglucosamine-6-sulfatase: gnsb, gnsa.
5. (Gal)1 (GlcNAc)2 (S)1 <=> (Gal)1 (GlcNAc)1 (S)1. G13074 + H2O <=> G01391 + N-Acetyl-D-glucosamine (R07809, EC 3.2.1.52). Catalysed by hexosaminidase: hexb (133490277).
  Alternative to steps 4-5: (Gal)1 (GlcNAc)2 (S)2 <=> (Gal)1 (GlcNAc)1 (S)1. G13073 + H2O <=> G01391 + N-Acetyl-D-glucosamine 6-sulfate (R07810, EC 3.2.1.52). Catalysed by hexosaminidase: hexb.

Molybdenum cofactor biosynthesis, GTP => molybdenum cofactor (module M00880, complete in this genome):
1. GTP <=> (8S)-3',8-Cyclo-7,8-dihydroguanosine 5'-triphosphate. GTP + S-Adenosyl-L-methionine + Reduced acceptor <=> (8S)-3',8-Cyclo-7,8-dihydroguanosine 5'-triphosphate + 5'-Deoxyadenosine + L-Methionine + Acceptor (R09394, EC 4.1.99.22). Catalysed by GTP 3',8-cyclase / cyclic pyranopterin monophosphate synthase: mocs1 (133487379).
2. (8S)-3',8-Cyclo-7,8-dihydroguanosine 5'-triphosphate <=> Precursor Z. (8S)-3',8-Cyclo-7,8-dihydroguanosine 5'-triphosphate + H2O <=> Precursor Z + Diphosphate (R11372, EC 4.6.1.17). Catalysed by GTP 3',8-cyclase / cyclic pyranopterin monophosphate synthase: mocs1.
3. Precursor Z <=> Molybdopterin. Precursor Z + 2 Thiocarboxy-[sulfur-carrier protein] <=> Molybdopterin + 2 Sulfur-carrier protein (R09395, EC 2.8.1.12). Catalysed by molybdopterin synthase catalytic subunit: 133465026.
4. Molybdopterin <=> Adenylated molybdopterin. ATP + Molybdopterin <=> Diphosphate + Adenylated molybdopterin (R09726, EC 2.7.7.75). Catalysed by gephyrin: gphnb (133468280), gphna (133487703).
5. Adenylated molybdopterin <=> Molybdoenzyme molybdenum cofactor. Adenylated molybdopterin + Molybdate <=> Molybdoenzyme molybdenum cofactor + AMP + H2O (R09735, EC 2.10.1.1). Catalysed by gephyrin: gphnb, gphna.

Guanine ribonucleotide degradation, GMP => Urate (module M00959, complete in this genome):
1. GMP <=> Guanosine. GMP + H2O <=> Guanosine + Orthophosphate (R01227, EC 3.1.3.5). Catalysed by 5'-nucleotidase: 133468721, 133469312, nt5c1aa, nt5c2b, 133487516, 133487523, nt5c2l1; 5'-nucleotidase: nt5e.
2. Guanosine <=> Guanine. Guanosine + Orthophosphate <=> Guanine + alpha-D-Ribose 1-phosphate (R02147, EC 2.4.2.1). Catalysed by purine-nucleoside phosphorylase: pnp5a, pnp6, pnp4a, 133488558; purine-nucleoside/S-methyl-5'-thioadenosine phosphorylase / adenosine deaminase: lacc1.
3. Guanine <=> Xanthine. Guanine + H2O <=> Xanthine + Ammonia (R01676, EC 3.5.4.3). Catalysed by guanine deaminase: gda (133475024), 133475025.
4. Xanthine <=> Urate. Reaction R02103 (xdh), as in step 7 of module M00958. Alternatively: Reaction R02107 (xdh), as in step 7 of module M00958.

CMP-Neu5Ac/Neu5Gc biosynthesis, animals, UDP-GlcNAc => CMP-Neu5Ac => CMP-Neu5Gc (module M00955, complete in this genome):
1. UDP-N-acetyl-alpha-D-glucosamine <=> N-Acetyl-D-mannosamine. UDP-N-acetyl-alpha-D-glucosamine + H2O <=> N-Acetyl-D-mannosamine + UDP (R00414, EC 3.2.1.183). Catalysed by bifunctional UDP-N-acetylglucosamine 2-epimerase / N-acetylmannosamine kinase: gne (133476242).
2. N-Acetyl-D-mannosamine <=> N-Acetyl-D-mannosamine 6-phosphate. ATP + N-Acetyl-D-mannosamine <=> ADP + N-Acetyl-D-mannosamine 6-phosphate (R02705, EC 2.7.1.60). Catalysed by bifunctional UDP-N-acetylglucosamine 2-epimerase / N-acetylmannosamine kinase: gne.
3. N-Acetyl-D-mannosamine 6-phosphate <=> N-Acetylneuraminate 9-phosphate. N-Acetylneuraminate 9-phosphate + Orthophosphate <=> N-Acetyl-D-mannosamine 6-phosphate + Phosphoenolpyruvate + H2O (R04435, EC 2.5.1.56, 2.5.1.57). Catalysed by sialic acid synthase: 133476244, 133476245.
4. N-Acetylneuraminate 9-phosphate <=> N-Acetylneuraminate. N-Acetylneuraminate 9-phosphate + H2O <=> N-Acetylneuraminate + Orthophosphate (R01805, EC 3.1.3.29). Catalysed by N-acylneuraminate-9-phosphatase: nanp (133485925).
5. N-Acetylneuraminate <=> CMP-N-acetylneuraminate. CTP + N-Acetylneuraminate <=> Diphosphate + CMP-N-acetylneuraminate (R01117, EC 2.7.7.43). Catalysed by N-acylneuraminate/3-deoxy-D-glycero-D-galacto-nononate cytidylyltransferase: cmasa (133472730).
6. CMP-N-acetylneuraminate <=> CMP-N-glycoloylneuraminate. Reaction R01115. No gene is listed for this step.

Thyroid hormone biosynthesis, tyrosine => triiodothyronine/thyroxine (module M00043, complete in this genome):
1. L-Tyrosine <=> 3-Iodo-L-tyrosine. Hydroiodic acid + 3-Iodo-L-tyrosine <=> Iodine + L-Tyrosine (R03539, EC 1.11.1.8). Catalysed by thyroid peroxidase: epx (133478512), tpo (133487880).
2. 3-Iodo-L-tyrosine <=> 3,5-Diiodo-L-tyrosine. Hydroiodic acid + 3,5-Diiodo-L-tyrosine <=> 3-Iodo-L-tyrosine + Iodine (R03973, EC 1.11.1.8). Catalysed by thyroid peroxidase: epx, tpo.
3. 3,5-Diiodo-L-tyrosine <=> Triiodothyronine. 3-Iodo-L-tyrosine + 3,5-Diiodo-L-tyrosine + Hydrogen peroxide <=> Triiodothyronine + Dehydroalanine + 2 H2O (R03953, EC 1.11.1.8). Catalysed by thyroid peroxidase: epx, tpo.
4. From the product of step 2: 3,5-Diiodo-L-tyrosine <=> Thyroxine. 2 3,5-Diiodo-L-tyrosine + Hydrogen peroxide <=> Thyroxine + Dehydroalanine + 2 H2O (R03208, EC 1.11.1.8). Catalysed by thyroid peroxidase: epx, tpo.

Methionine degradation (module M00035, complete in this genome):
1. L-Methionine <=> S-Adenosyl-L-methionine. Reaction R00177 (mat2b, mat2ab, mat1a, mat2aa), as in step 1 of module M00034.
2. S-Adenosyl-L-methionine <=> S-Adenosyl-L-homocysteine. S-Adenosyl-L-methionine + DNA cytosine <=> S-Adenosyl-L-homocysteine + 5-Methylcytosine in DNA (R04858, EC 2.1.1.37). Catalysed by DNA (cytosine-5)-methyltransferase 1: dnmt1 (133466204); DNA (cytosine-5)-methyltransferase 3: 133468724, 133487615.
3. S-Adenosyl-L-homocysteine <=> L-Homocysteine. S-Adenosyl-L-homocysteine + H2O <=> Adenosine + L-Homocysteine (R00192, EC 3.13.2.1). Catalysed by adenosylhomocysteinase: ahcyl2b (133472284), 133478176, 133483581, ahcy (133483929), ahcyl1 (133484937).
4. L-Serine + L-Homocysteine <=> L-Cystathionine. L-Serine + L-Homocysteine <=> L-Cystathionine + H2O (R01290, EC 4.2.1.22). Catalysed by cystathionine beta-synthase: cbsa (133477070).

Adenine ribonucleotide biosynthesis, IMP => ADP,ATP (module M00049, complete in this genome):
1. IMP <=> N6-(1,2-Dicarboxyethyl)-AMP. GTP + IMP + L-Aspartate <=> GDP + Orthophosphate + N6-(1,2-Dicarboxyethyl)-AMP (R01135, EC 6.3.4.4). Catalysed by adenylosuccinate synthase: adss2l (133467425), adss2 (133486101), adss1 (133487763).
2. N6-(1,2-Dicarboxyethyl)-AMP <=> AMP. N6-(1,2-Dicarboxyethyl)-AMP <=> Fumarate + AMP (R01083, EC 4.3.2.2). Catalysed by adenylosuccinate lyase: adsl.
3. AMP => ADP. ATP + AMP <=> 2 ADP (R00127, EC 2.7.4.3). Catalysed by adenylate kinase: 133468386, ak2 (133471068), ak8 (133475696), ak4 (133481416), ak7b (133488102), ak5 (133488817), ak1 (133490047); adenylate kinase: ak6 (133475433); adenylate/nucleoside-diphosphate kinase: ak9. Alternatively: Nucleoside triphosphate + AMP <=> NDP + ADP (R00333, EC 2.7.4.10). Catalysed by nucleoside-triphosphate--adenylate kinase: ak3 (133490241).
4. ADP <=> ATP. ATP + NDP <=> ADP + Nucleoside triphosphate (R00331, EC 2.7.4.6). Catalysed by nucleoside-diphosphate kinase: nme3, 133466455, nme4, nme6, 133469340, nme7; adenylate/nucleoside-diphosphate kinase: ak9.

Inositol phosphate metabolism, PI=> PIP2 => Ins(1,4,5)P3 => Ins(1,3,4,5)P4 (module M00130, complete in this genome):
1. 1-Phosphatidyl-D-myo-inositol <=> 1-Phosphatidyl-1D-myo-inositol 4-phosphate. ATP + 1-Phosphatidyl-D-myo-inositol <=> ADP + 1-Phosphatidyl-1D-myo-inositol 4-phosphate (R03361, EC 2.7.1.67). Catalysed by phosphatidylinositol 4-kinase A: pi4kaa (133464952), pi4kab (133475126); phosphatidylinositol 4-kinase type 2: pi4k2a (133476351), pi4k2b (133476373); phosphatidylinositol 4-kinase B: 133470894, pi4kb (133487717).
2. 1-Phosphatidyl-1D-myo-inositol 4-phosphate <=> 1-Phosphatidyl-D-myo-inositol 4,5-bisphosphate. ATP + 1-Phosphatidyl-1D-myo-inositol 4-phosphate <=> ADP + 1-Phosphatidyl-D-myo-inositol 4,5-bisphosphate (R03469, EC 2.7.1.68). Catalysed by 1-phosphatidylinositol-4-phosphate 5-kinase: pip5k1ba (133465313), 133471262, pip5k1bb (133475343), 133479402, pip5k1ca (133480982), 133489275; phosphatidylinositol-4-phosphate 5-kinase-like protein 1: pip5kl1 (133490378).
3. 1-Phosphatidyl-D-myo-inositol 4,5-bisphosphate <=> D-myo-Inositol 1,4,5-trisphosphate. 1-Phosphatidyl-D-myo-inositol 4,5-bisphosphate + H2O <=> D-myo-Inositol 1,4,5-trisphosphate + 1,2-Diacyl-sn-glycerol (R03435, EC 3.1.4.11). Catalysed by phosphatidylinositol phospholipase C, gamma-1: plcg1 (133467099); phosphatidylinositol phospholipase C, delta: plcd3a (133465609), 133469204, plcd1a (133469900), 133486712, 133488423; phosphatidylinositol phospholipase C, beta: plcb1l (133468256), 133468257, plcb3 (133472875), plcb1 (133485980), plcb2 (133488201); phosphatidylinositol phospholipase C, gamma-2: plcg2 (133477573); phosphatidylinositol phospholipase C, epsilon: plce1 (133469361); phosphatidylinositol phospholipase C, zeta: 133478612; phosphatidylinositol phospholipase C, eta: plch1 (133481808), plch2b (133483204), plch2a (133486874).
4. D-myo-Inositol 1,4,5-trisphosphate <=> 1D-myo-Inositol 1,3,4,5-tetrakisphosphate. ATP + D-myo-Inositol 1,4,5-trisphosphate <=> ADP + 1D-myo-Inositol 1,3,4,5-tetrakisphosphate (R03433, EC 2.7.1.127). Catalysed by 1D-myo-inositol-triphosphate 3-kinase: itpkb (133468195), 133482557, itpka (133487748).

Inositol phosphate metabolism, Ins(1,3,4,5)P4 => Ins(1,3,4)P3 => myo-inositol (module M00131, complete in this genome):
1. 1D-myo-Inositol 1,3,4,5-tetrakisphosphate <=> 1D-myo-Inositol 1,3,4-trisphosphate. 1D-myo-Inositol 1,3,4,5-tetrakisphosphate + H2O <=> 1D-myo-Inositol 1,3,4-trisphosphate + Orthophosphate (R03430, EC 3.1.3.56). Catalysed by inositol polyphosphate 5-phosphatase INPP5A: inpp5l (133475535), 133485533; inositol polyphosphate 5-phosphatase INPP5J/K: inpp5kb (133467688), inpp5jb (133475516), inpp5ka (133481975), inpp5ja (133489965).
2. 1D-myo-Inositol 1,3,4-trisphosphate <=> D-myo-Inositol 3,4-bisphosphate. 1D-myo-Inositol 1,3,4-trisphosphate + H2O <=> D-myo-Inositol 3,4-bisphosphate + Orthophosphate (R03427, EC 3.1.3.57). Catalysed by inositol polyphosphate 1-phosphatase: inpp1 (133483320).
3. D-myo-Inositol 3,4-bisphosphate <=> 1D-myo-Inositol 3-phosphate. D-myo-Inositol 3,4-bisphosphate + H2O <=> 1D-myo-Inositol 3-phosphate + Orthophosphate (R04372, EC 3.1.3.66). Catalysed by inositol polyphosphate-4-phosphatase: inpp4b (133476894), 133479390, inpp4aa (133486507).
4. 1D-myo-Inositol 3-phosphate <=> myo-Inositol. 1D-myo-Inositol 3-phosphate + H2O <=> myo-Inositol + Orthophosphate (R01187, EC 3.1.3.25). Catalysed by myo-inositol-1(or 4)-monophosphatase: 133470485, 133470486, 133488752.

Glycosaminoglycan biosynthesis, linkage tetrasaccharide (module M00057, complete in this genome):
1. [Protein]-L-serine <=> (Xyl)1 (Ser)1. UDP-D-xylose + [Protein]-L-serine <=> UDP + G00154 (R05925, EC 2.4.2.26). Catalysed by protein xylosyltransferase: xylt2 (133466045), 133466397, xylt1 (133476402).
2. (Xyl)1 (Ser)1 <=> (Gal)1 (Xyl)1 (Ser)1. UDP-D-galactose + G00154 <=> UDP + G00155 (R05926, EC 2.4.1.133). Catalysed by xylosylprotein 4-beta-galactosyltransferase: b4galt7 (133484703).
3. (Gal)1 (Xyl)1 (Ser)1 <=> (Gal)2 (Xyl)1 (Ser)1. UDP-D-galactose + G00155 <=> UDP + G00156 (R05927, EC 2.4.1.134). Catalysed by galactosylxylosylprotein 3-beta-galactosyltransferase: b3galt6 (133483247).
4. (Gal)2 (Xyl)1 (Ser)1 <=> (Gal)2 (GlcA)1 (Xyl)1 (Ser)1. UDP-D-glucuronate + G00156 <=> UDP + G00157 (R05928, EC 2.4.1.135). Catalysed by galactosylgalactosylxylosylprotein 3-beta-glucuronosyltransferase 3: b3gat3 (133472640).

Melatonin biosynthesis, animals, tryptophan => serotonin => melatonin (module M00037, complete in this genome):
1. L-Tryptophan <=> 5-Hydroxy-L-tryptophan. Tetrahydrobiopterin + L-Tryptophan + Oxygen <=> 5-Hydroxy-L-tryptophan + Dihydrobiopterin + H2O (R01814, EC 1.14.16.4). Catalysed by tryptophan 5-monooxygenase: 133468963, tph1a (133478519), tph2 (133478734).
2. 5-Hydroxy-L-tryptophan <=> Serotonin. 5-Hydroxy-L-tryptophan <=> Serotonin + CO2 (R02701, EC 4.1.1.28). Catalysed by aromatic-L-amino-acid/L-tryptophan decarboxylase: ddc.
3. Serotonin <=> N-Acetylserotonin. Acetyl-CoA + Serotonin <=> CoA + N-Acetylserotonin (R02911, EC 2.3.1.87). Catalysed by arylalkylamine N-acetyltransferase: 133466295, aanat2 (133466440), aanat1 (133477514).
4. N-Acetylserotonin <=> Melatonin. S-Adenosyl-L-methionine + N-Acetylserotonin <=> S-Adenosyl-L-homocysteine + Melatonin (R03130, EC 2.1.1.4). Catalysed by acetylserotonin O-methyltransferase: asmt (133486847), asmt2 (133488324).

Glycine cleavage system (module M00621, complete in this genome):
1. Glycine + Lipoylprotein <=> [Protein]-S8-aminomethyldihydrolipoyllysine + CO2 (R03425, EC 1.4.4.2). Catalysed by glycine cleavage system P protein (glycine dehydrogenase): gldc (133474911).
2. [Protein]-S8-aminomethyldihydrolipoyllysine + Tetrahydrofolate <=> Dihydrolipoylprotein + 5,10-Methylenetetrahydrofolate + Ammonia (R04125, EC 2.1.2.10). Catalysed by glycine cleavage system T protein (aminomethyltransferase): amt (133474327).
3. Dihydrolipoylprotein <=> Lipoylprotein. Dihydrolipoylprotein + NAD+ <=> Lipoylprotein + NADH + H+ (R03815, EC 1.8.1.4). Catalysed by dihydrolipoyl dehydrogenase: dldh.
4. From the substrate of step 2: Glycine + Tetrahydrofolate <=> Ammonia + 5,10-Methylenetetrahydrofolate. Glycine + Tetrahydrofolate + NAD+ <=> 5,10-Methylenetetrahydrofolate + Ammonia + CO2 + NADH + H+ (R01221, EC 1.4.1.27). Catalysed by glycine cleavage system P protein (glycine dehydrogenase): gldc; dihydrolipoyl dehydrogenase: dldh; glycine cleavage system T protein (aminomethyltransferase): amt; glycine cleavage system H protein: gcshb (133468439), 133477908.

Sulfoglycolipids biosynthesis, ceramide/1-alkyl-2-acylglycerol => sulfatide/seminolipid (module M00067, complete in this genome):
1. N-Acylsphingosine <=> Galactosylceramide. UDP-alpha-D-galactose + N-Acylsphingosine <=> UDP + Galactosylceramide (R01500, EC 2.4.1.47). Catalysed by ceramide galactosyltransferase: ugt8 (133477468).
2. Galactosylceramide <=> Sulfatide. 3'-Phosphoadenylyl sulfate + Galactosylceramide <=> Adenosine 3',5'-bisphosphate + Sulfatide (R04017, EC 2.8.2.11). Catalysed by galactosylceramide sulfotransferase: gal3st1a (133475883), gal3st1b (133490314).
3. New starting compound: 1-Alkyl-2-acylglycerol <=> Galactosyl-1-alkyl-2-acylglycerol. 1-Alkyl-2-acylglycerol + UDP-alpha-D-galactose <=> Galactosyl-1-alkyl-2-acylglycerol + UDP (R10804, EC 2.4.1.47). Catalysed by ceramide galactosyltransferase: ugt8.
4. Galactosyl-1-alkyl-2-acylglycerol <=> Seminolipid. 3'-Phosphoadenylyl sulfate + Galactosyl-1-alkyl-2-acylglycerol <=> Adenosine 3',5'-bisphosphate + Seminolipid (R10805, EC 2.8.2.11). Catalysed by galactosylceramide sulfotransferase: gal3st1a, gal3st1b.

Dermatan sulfate degradation (module M00076, complete in this genome):
1. Dermatan sulfate <=> (GalNAc)2 (GlcA)1 (LIdoA)1 (S)3. Reaction R07820. No gene is listed for this step.
2. (GalNAc)2 (GlcA)1 (LIdoA)1 (S)3 <=> (GalNAc)2 (GlcA)1 (LIdoA)1 (S)2. G13041 + H2O <=> G13042 + Sulfate (R07821, EC 3.1.6.13). Catalysed by iduronate 2-sulfatase: ids.
3. (GalNAc)2 (GlcA)1 (LIdoA)1 (S)2 <=> (GalNAc)2 (GlcA)1 (S)2. G13042 + H2O <=> G12336 + L-Iduronic acid (R07822, EC 3.2.1.76). Catalysed by L-iduronidase: idua.
4. (GalNAc)2 (GlcA)1 (S)2 <=> (GalNAc)2 (GlcA)1 (S)1. G12336 + H2O <=> G13043 + Sulfate (R07823, EC 3.1.6.12). Catalysed by arylsulfatase B: arsb (133489843).
5. (GalNAc)2 (GlcA)1 (S)1 <=> DWA-2. G13043 + H2O <=> DWA-2 + N-Acetylgalactosamine (R07824, EC 3.2.1.35). Catalysed by hyaluronoglucosaminidase: hyal4 (133477937), 133477938, hyal6 (133478627), si:dkey-72l14.3 (133481204), hyal2b (133483532), 133483776, hyal1 (133483996).

Fatty acid biosynthesis, initiation (module M00082, complete in this genome):
1. Acetyl-CoA <=> Malonyl-CoA. ATP + Acetyl-CoA + HCO3- <=> ADP + Orthophosphate + Malonyl-CoA (R00742, EC 6.4.1.2). Catalysed by acetyl-CoA carboxylase / biotin carboxylase 2: acacb (133475403); acetyl-CoA carboxylase / biotin carboxylase 1: acaca (133466976).
2. Malonyl-CoA <=> Malonyl-[acyl-carrier protein]. Malonyl-CoA + Acyl-carrier protein <=> CoA + Malonyl-[acyl-carrier protein] (R01626, EC 2.3.1.39, 2.3.1.85). Catalysed by [acyl-carrier-protein] S-malonyltransferase: mcat (133471762); fatty acid synthase, animal type: fasn.
3. From the substrate of step 1: Acetyl-CoA <=> Acetyl-[acyl-carrier protein]. Acetyl-CoA + Acyl-carrier protein <=> CoA + Acetyl-[acyl-carrier protein] (R01624, EC 2.3.1.85). Catalysed by fatty acid synthase, animal type: fasn.
4. Acetyl-[acyl-carrier protein] + Malonyl-[acyl-carrier protein] <=> Acetoacetyl-[acp]. Reaction R04355 (fasn, oxsm), as in step 1 of module M00083.

Triacylglycerol biosynthesis (module M00089, complete in this genome):
1. sn-Glycerol 3-phosphate <=> 1-Acyl-sn-glycerol 3-phosphate. sn-Glycerol 3-phosphate + Acyl-CoA <=> 1-Acyl-sn-glycerol 3-phosphate + CoA (R00851, EC 2.3.1.15). Catalysed by glycerol-3-phosphate O-acyltransferase 1/2: gpam (133469755), gpat2 (133475166); glycerol-3-phosphate O-acyltransferase 3/4: agpat9l (133475115), gpat4 (133475534).
2. 1-Acyl-sn-glycerol 3-phosphate <=> Phosphatidate. Phosphatidate + CoA <=> 1-Acyl-sn-glycerol 3-phosphate + Acyl-CoA (R02241, EC 2.3.1.51). Catalysed by lysophosphatidate acyltransferase: agpat2 (133490057); lysocardiolipin and lysophospholipid acyltransferase: lclat1 (133488074); lysophospholipid acyltransferase 1/2: mboat1 (133479906), mboat2a (133488142); lysophosphatidic acid acyltransferase / lysophosphatidylinositol acyltransferase: agpat4 (133485824), agpat3 (133486716); lysophosphatidiate acyltransferase: agpat5 (133485444).
3. Phosphatidate <=> 1,2-Diacyl-sn-glycerol. Phosphatidate + H2O <=> 1,2-Diacyl-sn-glycerol + Orthophosphate (R02239, EC 3.1.3.4). Catalysed by phospholipid phosphatase: plpp1a (133465273), ppap2d (133465838), 133475210, 133476300, plpp3 (133480525), plpp2b (133480710), 133488350, 133488804; phosphatidate phosphatase LPIN: lpin1b (133468649), 133470380, lpin1a (133474305), zgc:123305 (133484047), lpin2 (133488444).
4. 1,2-Diacyl-sn-glycerol <=> Triacylglycerol. Triacylglycerol + CoA <=> 1,2-Diacyl-sn-glycerol + Acyl-CoA (R02251, EC 2.3.1.20). Catalysed by diacylglycerol O-acyltransferase 1: 133470937, 133479934; diacylglycerol O-acyltransferase 2: dgat2 (133466967), mogat3b (133467247).

UDP-GlcNAc biosynthesis, eukaryotes, Fru-6P => UDP-GlcNAc (module M00892, complete in this genome):
1. D-Fructose 6-phosphate <=> D-Glucosamine 6-phosphate. L-Glutamine + D-Fructose 6-phosphate <=> L-Glutamate + D-Glucosamine 6-phosphate (R00768, EC 2.6.1.16). Catalysed by glutamine---fructose-6-phosphate transaminase (isomerizing): 133475519, gfpt2 (133484361).
2. D-Glucosamine 6-phosphate <=> N-Acetyl-D-glucosamine 6-phosphate. Acetyl-CoA + D-Glucosamine 6-phosphate <=> CoA + N-Acetyl-D-glucosamine 6-phosphate (R02058, EC 2.3.1.4). Catalysed by glucosamine-phosphate N-acetyltransferase: gnpnat1 (133474271).
3. N-Acetyl-D-glucosamine 6-phosphate <=> N-Acetyl-alpha-D-glucosamine 1-phosphate (R08193, EC 5.4.2.3). Catalysed by phosphoacetylglucosamine mutase: pgm3 (133467931).
4. N-Acetyl-alpha-D-glucosamine 1-phosphate <=> UDP-N-acetyl-alpha-D-glucosamine. UTP + N-Acetyl-alpha-D-glucosamine 1-phosphate <=> Diphosphate + UDP-N-acetyl-alpha-D-glucosamine (R00416, EC 2.7.7.23). Catalysed by UDP-N-acetylglucosamine/UDP-N-acetylgalactosamine diphosphorylase: uap1 (133480374).

Proline metabolism (module M00972, complete in this genome):
1. L-Ornithine <=> L-Glutamate 5-semialdehyde. L-Ornithine + 2-Oxoglutarate <=> L-Glutamate 5-semialdehyde + L-Glutamate (R00667, EC 2.6.1.13). Catalysed by ornithine--oxo-acid transaminase: oat (133469759).
2. L-Glutamate 5-semialdehyde <=> (S)-1-Pyrroline-5-carboxylate. L-Glutamate 5-semialdehyde <=> (S)-1-Pyrroline-5-carboxylate + H2O (R03314). Non-enzymatic.
3. (S)-1-Pyrroline-5-carboxylate <=> L-Proline. L-Proline + NAD+ <=> (S)-1-Pyrroline-5-carboxylate + NADH + H+ (R01248, EC 1.5.1.2). Catalysed by pyrroline-5-carboxylate reductase: 133466203, pycr1b (133476462), pycr3 (133480457). Alternatively: L-Proline + NADP+ <=> (S)-1-Pyrroline-5-carboxylate + NADPH + H+ (R01251, EC 1.5.1.2). Catalysed by pyrroline-5-carboxylate reductase: 133466203, pycr1b, pycr3.
4. L-Proline <=> (S)-1-Pyrroline-5-carboxylate. L-Proline + Quinone <=> (S)-1-Pyrroline-5-carboxylate + Hydroquinone (R01253, EC 1.5.5.2). Catalysed by proline dehydrogenase: prodhb (133475060), prodha (133490313).

GPI-anchor remodeling (module M00983, complete in this genome):
1. C22970 <=> C22971. C22970 + H2O <=> C22971 + Hexadecanoic acid (R13398, EC 3.-.-.-). Catalysed by GPI inositol-deacylase: pgap1 (133486614).
2. C22971 <=> C22963. C22971 + H2O <=> C22963 + Ethanolamine phosphate (R13399, EC 3.1.-.-). Catalysed by ethanolamine phosphate phosphodiesterase: mppe1 (133489533).
3. C22963 <=> C22964. C22963 + H2O <=> C22964 + Unsaturated fatty acid (R13394, EC 3.1.1.-). Catalysed by post-GPI attachment to proteins factor 3: pgap3 (133469310).
4. C22964 <=> C22965. C22964 + Stearoyl-CoA <=> C22965 + CoA (R13396, EC 2.3.1.-). Catalysed by post-GPI attachment to proteins factor 2: pgap2 (133466960), 133481862.

Serine biosynthesis, glycerate-3P => serine (module M00020, complete in this genome):
1. 3-Phospho-D-glycerate <=> 3-Phosphonooxypyruvate. 3-Phospho-D-glycerate + NAD+ <=> 3-Phosphonooxypyruvate + NADH + H+ (R01513, EC 1.1.1.95). Catalysed by D-3-phosphoglycerate dehydrogenase / 2-oxoglutarate reductase: phgdh (133487278).
2. 3-Phosphonooxypyruvate <=> O-Phospho-L-serine. O-Phospho-L-serine + 2-Oxoglutarate <=> 3-Phosphonooxypyruvate + L-Glutamate (R04173, EC 2.6.1.52). Catalysed by phosphoserine aminotransferase: psat1 (133475075).
3. O-Phospho-L-serine <=> L-Serine. O-Phospho-L-serine + H2O <=> L-Serine + Orthophosphate (R00582, EC 3.1.3.3). Catalysed by phosphoserine phosphatase: psph (133481907).

GABA (gamma-Aminobutyrate) shunt (module M00027, complete in this genome):
1. L-Glutamate <=> 4-Aminobutanoate. L-Glutamate <=> 4-Aminobutanoate + CO2 (R00261, EC 4.1.1.15). Catalysed by glutamate decarboxylase: gad2 (133470391), 133487188, gad3 (133488579), 133489057.
2. 4-Aminobutanoate <=> Succinate semialdehyde. 4-Aminobutanoate + 2-Oxoglutarate <=> Succinate semialdehyde + L-Glutamate (R01648, EC 2.6.1.19). Catalysed by 4-aminobutyrate aminotransferase / (S)-3-amino-2-methylpropionate transaminase: abat (133466562).
3. Succinate semialdehyde <=> Succinate. Succinate semialdehyde + NAD+ + H2O <=> Succinate + NADH + H+ (R00713, EC 1.2.1.24). Catalysed by succinate-semialdehyde dehydrogenase: aldh5a1 (133487650).

C10-C20 isoprenoid biosynthesis, non-plant eukaryotes (module M00367, complete in this genome):
1. Dimethylallyl diphosphate + Isopentenyl diphosphate <=> Geranyl diphosphate. Dimethylallyl diphosphate + Isopentenyl diphosphate <=> Diphosphate + Geranyl diphosphate (R01658, EC 2.5.1.1). Catalysed by farnesyl diphosphate synthase: fdps (133479863); geranylgeranyl diphosphate synthase, type III: ggps1 (133485830).
2. Geranyl diphosphate + Isopentenyl diphosphate <=> trans,trans-Farnesyl diphosphate. Geranyl diphosphate + Isopentenyl diphosphate <=> Diphosphate + trans,trans-Farnesyl diphosphate (R02003, EC 2.5.1.10). Catalysed by farnesyl diphosphate synthase: fdps; geranylgeranyl diphosphate synthase, type III: ggps1.
3. trans,trans-Farnesyl diphosphate + Isopentenyl diphosphate <=> Geranylgeranyl diphosphate. trans,trans-Farnesyl diphosphate + Isopentenyl diphosphate <=> Diphosphate + Geranylgeranyl diphosphate (R02061, EC 2.5.1.29). Catalysed by geranylgeranyl diphosphate synthase, type III: ggps1.

Inositol phosphate metabolism, Ins(1,3,4)P3 => phytate (module M00132, complete in this genome):
1. 1D-myo-Inositol 1,3,4-trisphosphate <=> 1D-myo-Inositol 1,3,4,6-tetrakisphosphate. ATP + 1D-myo-Inositol 1,3,4-trisphosphate <=> ADP + 1D-myo-Inositol 1,3,4,6-tetrakisphosphate (R03429, EC 2.7.1.159). Catalysed by inositol-1,3,4-trisphosphate 5/6-kinase / inositol-tetrakisphosphate 1-kinase: 133481937, itpk1b (133487684).
